Path2Models BMID000000142646: Lipoic acid metabolism
Organism: Rivularia sp. PCC 7116
6 reactions and 4 genes.
The model assigns no subsystems; reactions are grouped by the KEGG pathway of their KEGG reaction, so a group may be only a fragment of its pathway. Arrows are two-way because the pipeline did not curate directions.

1. R07771, EC 2.7.7.63
   AMP + a [lipoyl-carrier protein] N6-lipoyl-L-lysine <-> lipoyl-AMP(1-) + apoprotein  (intracellular)
   Genes: Riv7116_3815
   KEGG R07771

2. ATP:lipoate adenylyltransferase, EC 2.7.7.63
   H(+) + lipoate + ATP <-> diphosphate(3-) + lipoyl-AMP(1-)  (intracellular)
   Genes: Riv7116_3815
   KEGG R07770

3. lipoyl-[acp]:protein N6-lipoyltransferase, EC 2.3.1.181
   holo-[acyl-carrier protein] + a [lipoyl-carrier protein] N6-lipoyl-L-lysine <-> Lipoyl-[acp] + apoprotein  (intracellular)
   Genes: Riv7116_5852
   KEGG R07769

4. octanoyl-[acp]:sulfur sulfurtransferase, EC 2.8.1.8
   2 5'-deoxyadenosine + 2 L-methionine zwitterion + Lipoyl-[acp] <-> 2 S-adenosyl-L-methionine + 2 a sulfur acceptor + octanoyl-[acyl-carrier protein]  (intracellular)
   Genes: Riv7116_1268 or Riv7116_6440
   KEGG R07768

5. protein N6-(octanoyl)lysine:sulfur sulfurtransferase, EC 2.8.1.8
   2 5'-deoxyadenosine + 2 L-methionine zwitterion + a [lipoyl-carrier protein] N6-lipoyl-L-lysine <-> 2 S-adenosyl-L-methionine + Protein N6-(octanoyl)lysine + 2 a sulfur acceptor  (intracellular)
   Genes: Riv7116_1268 or Riv7116_6440
   KEGG R07767

6. octanoyl-[acp]:protein N6-octanoyltransferase, EC 2.3.1.181
   apoprotein + octanoyl-[acyl-carrier protein] <-> Protein N6-(octanoyl)lysine + holo-[acyl-carrier protein]  (intracellular)
   Genes: Riv7116_5852
   KEGG R07766